# Cysteine and methionine metabolism - Porphyrobacter sp. ULC335
KEGG pathway poru00270
Organism: Porphyrobacter sp. ULC335 (Prokaryotes > Bacteria > Alphaproteobacteria > Porphyrobacter)
Genes are placed on KEGG's reference pathway by orthology. The organism may not use every step.
Only part of this genome's gene assignments is listed here.
Class: Metabolism > Amino acid metabolism

[Methionine degradation (module M00035, partly present)]
1. L-Methionine => S-Adenosyl-L-methionine. Orthophosphate + Diphosphate + S-Adenosyl-L-methionine <=> ATP + L-Methionine + H2O (R00177, EC 2.5.1.6). Catalysed by S-adenosylmethionine synthetase: metK (KVF90_02120).
2. S-Adenosyl-L-methionine => S-Adenosyl-L-homocysteine. Reaction R04858.
3. S-Adenosyl-L-homocysteine => L-Homocysteine. S-Adenosyl-L-homocysteine + H2O <=> Adenosine + L-Homocysteine (R00192, EC 3.13.2.1). Catalysed by adenosylhomocysteinase: ahcY (KVF90_10585).
4. L-Serine + L-Homocysteine => L-Cystathionine. Reaction R01290.

[Further reactions]
- L-Cystathionine => L-Homocysteine. L-Cystathionine + H2O <=> L-Homocysteine + Ammonia + Pyruvate (R01286, EC 4.4.1.13). Catalysed by cysteine-S-conjugate beta-lyase: metC (KVF90_08235).
- O-Acetyl-L-serine + Hydrogen sulfide => L-Cysteine. O-Acetyl-L-serine + Hydrogen sulfide <=> L-Cysteine + Acetate (R00897, EC 2.5.1.47). Catalysed by cysteine synthase: cysK (KVF90_11520).
- L-Cysteine <=> Pyruvate. L-Cysteine + H2O <=> Hydrogen sulfide + Pyruvate + Ammonia (R00782, EC 4.4.1.13). Catalysed by cysteine-S-conjugate beta-lyase: metC.
- L-Cystine => Thiocysteine. L-Cystine + H2O <=> Pyruvate + Ammonia + Thiocysteine (R02408, EC 4.4.1.13). Catalysed by cysteine-S-conjugate beta-lyase: metC.
- O-Phospho-L-serine => L-Cysteine. O-Phospho-L-serine + Hydrogen sulfide <=> L-Cysteine + Orthophosphate (R07274, EC 2.5.1.47). Catalysed by cysteine synthase: cysK.
